160490.10 (emmamglass/Bacterial_Pathogens_GENRE_Database): Peptidoglycan biosynthesis
Organism: Streptococcus pyogenes M1 GAS
11 reactions and 17 genes.
The model file names no subsystems; reactions are grouped by the subsystem or pathway that their identifiers have in BiGG, VMH, KEGG or MetaCyc, so a group may be only a fragment of its pathway.
The model names genes by KEGG entries, such as spy:SPy_0388. These are probably homologs, not this organism's own genes.

1. Udp-N-Acetylmuramoyl-L-Alanyl-D-Glutamate:L-Lysine Gamma-Ligase (Adp-Forming), EC 6.3.2.7
   L-Lysine + UDP-N-acetylmuramoyl-L-alanyl-D-glutamate + ATP => UDP-N-acetylmuramoyl-L-alanyl-D-glutamyl-L-lysine + Phosphate + ADP + H+  (cytosol)
   Genes: spy:SPy_0388

2. Udp-N-Acetylmuramoyl-L-Alanyl-D-Glutamyl-L-Lysine:Alanyl-D-Alanine Ligase (Adp-Forming), EC 6.3.2.10
   ATP + Ala-Ala + UDP-N-acetylmuramoyl-L-alanyl-D-glutamyl-L-lysine <=> UDP-N-acetylmuramoyl-L-alanyl-D-glutamyl-L-lysyl-D-alanyl-D-alanine + ADP + Phosphate + H+  (cytosol)
   Genes: spy:SPy_1420 or slac:SKTS_14590 or halk:CUU95_12670

3. [Poly-N-Acetyl-D-Glucosaminyl-(1->4)-(N-Acetyl-D-Muramoylpentapeptide)]-Diphosphoundecaprenol:[N-Acetyl-D-Glucosaminyl-(1->4)-N-Acetyl-D-Muramoylpentapeptide]-Diphosphoundecaprenol Polysaccharidetransferase, EC 2.4.1.129
   Bactoprenyl diphosphate => Undecaprenyl-diphospho-N-acetylmuramoyl--N-acetylglucosamine-L-ala-D-glu-meso-2-6-diaminopimeloyl-D-ala-D-ala  (cytosol)
   Genes: marj:MARI_23560 or salj:SMD11_3465 or dps:DP2417 or cpy:Cphy_1337 or dol:Dole_0908

4. Udp-N-Acetyl-D-Glucosamine:Undecaprenyl-Diphospho-N-Acetylmuramoyl-L-Alanyl-Gamma-D-Glutamyl-Meso-2,6-Diaminopimeloyl-D-Alanyl-D-Alanine 4-Beta-N-Acetylglucosaminlytransferase, EC 2.4.1.227
   Undecaprenyl-diphospho-N-acetylmuramoyl-L-alanyl-D-glutamyl-meso-2-6-diaminopimeloyl-D-alanyl-D-alanine + UDP-N-acetylglucosamine <=> Undecaprenyl-diphospho-N-acetylmuramoyl--N-acetylglucosamine-L-ala-D-glu-meso-2-6-diaminopimeloyl-D-ala-D-ala + UDP  (cytosol)
   Genes: spy:SPy_1524

5. Undecaprenyl-diphosphate phosphohydrolase, EC 3.6.1.27
   Bactoprenyl diphosphate + H2O => Undecaprenylphosphate + Phosphate + 2 H+  (cytosol)
   Genes: spy:SPy_0374 or spy:SPy_0280

6. Udpmurac(Oyl-L-Ala-D-Gamma-Glu-L-Lys-D-Ala-D-Ala):Undecaprenyl-Phosphate Phospho-N-Acetylmuramoyl-Pentapeptide-Transferase, EC 2.7.8.13
   UDPMurAc(oyl-L-Ala-D-gamma-Glu-L-Lys-D-Ala-D-Ala) + Undecaprenylphosphate <=> MurAc(oyl-L-Ala-D-gamma-Glu-L-Lys-D-Ala-D-Ala)-diphospho- undecaprenol + UMP  (cytosol)
   Genes: spy:SPy_1662

7. Udp-N-Acetylmuramoyl-L-Alanyl-Gamma-D-Glutamyl-Meso-2,6-Diaminopimeloyl-D-Alanyl-D-Alanine:Undecaprenyl-Phosphate Phospho-N-Acetylmuramoyl-Pentapeptide-Transferase, EC 2.7.8.13
   Undecaprenylphosphate + UDP-N-acetylmuramoyl-L-alanyl-D-glutamyl-6-carboxy-L-lysyl-D-alanyl- D-alanine <=> Undecaprenyl-diphospho-N-acetylmuramoyl-L-alanyl-D-glutamyl-meso-2-6-diaminopimeloyl-D-alanyl-D-alanine + UMP  (cytosol)
   Genes: spy:SPy_1662

8. Udp-N-Acetyl-D-Glucosamine:N-Acetyl-Alpha-D-Muramyl(Oyl-L-Ala-Gamma-D-Glu-L-Lys-D-Ala-D-Ala)-Diphosphoundecaprenol 4-Beta-N-Acetylglucosaminlytransferase, EC 2.4.1.227
   UDP-N-acetylglucosamine + MurAc(oyl-L-Ala-D-gamma-Glu-L-Lys-D-Ala-D-Ala)-diphospho- undecaprenol <=> UDP + Undecaprenyl-diphospho-N-acetylmuramoyl-(N-acetylglucosamine)-L-alanyl-gamma-D-glutamyl-L-lysyl-D-alanyl-D-alanine  (cytosol)
   Genes: spy:SPy_1524

9. L-alanyl-tRNA:undecaprenyl-diphospho-N-acetylmuramoyl-(N-acetylglucosamine)-L-alanyl-gamma-D-glutamyl-L-lysyl-D-alanyl-D-alanine N6-alanyltransferase, EC 2.3.2.10
   Undecaprenyl-diphospho-N-acetylmuramoyl-(N-acetylglucosamine)-L-alanyl-gamma-D-glutamyl-L-lysyl-D-alanyl-D-alanine + L-Alanyl-tRNA <=> Undecaprenyl-diphospho-N-acetylmuramoyl-(N-acetylglucosamine)-L-alanyl-gamma-D-glutamyl-L-lysyl-(L-alanyl)-D-alanyl-D-alanine + tRNA(Ala) + H+  (cytosol)
   Genes: spy:SPy_1205 or spy:SPy_0616

10. L-alanyl-tRNA:undecaprenyl-diphospho-N-acetylmuramoyl-(N-acetylglucosamine)-L-alanyl-gamma-D-glutamyl-L-lysyl-(L-alanyl)-D-alanyl-D-alanine alanyltransferase, EC 2.3.2.-
   L-Alanyl-tRNA + Undecaprenyl-diphospho-N-acetylmuramoyl-(N-acetylglucosamine)-L-alanyl-gamma-D-glutamyl-L-lysyl-(L-alanyl)-D-alanyl-D-alanine <=> Undecaprenyl-diphospho-N-acetylmuramoyl-(N-acetylglucosamine)-L-alanyl-gamma-D-glutamyl-L-lysyl-(L-alanyl-L-alanyl)-D-alanyl-D-alanine + H+ + tRNA(Ala)  (cytosol)
   Genes: spy:SPy_0615

11. ATP:undecaprenol phosphotransferase, EC 2.7.1.66
   Undecaprenol + ATP => ADP + H+ + Undecaprenylphosphate  (cytosol)
   Genes: spy:SPy_0475